# Folate transport and metabolism - Enterobacter sp. HK169
KEGG pathway enhk04981
Organism: Enterobacter sp. HK169 (Prokaryotes > Bacteria > Enterobacteria > Enterobacter)
Genes are placed on KEGG's reference pathway by orthology. The organism may not use every step.
Only part of this genome's gene assignments is listed here.
Class: Organismal Systems > Digestive system

## Genes
* folA (EnteroDNA1_03451): dihydrofolate reductase [K00287; EC 1.5.1.3]
* mmuM (EnteroDNA1_03665): homocysteine S-methyltransferase [K00547; EC 2.1.1.10]
* metH (EnteroDNA1_03011): 5-methyltetrahydrofolate--homocysteine methyltransferase [K00548; EC 2.1.1.13]
* glyA (EnteroDNA1_01673): glycine hydroxymethyltransferase [K00600; EC 2.1.2.1]
